Aminobenzoate degradation in Helicobacter pylori HP260AFii
Subsystem of AGORA2 Helicobacter pylori HP260AFii, a genome-scale metabolic model of Helicobacter pylori HP260AFii, version 2.01. It holds 3 reactions and 3 genes.
Reactions are grouped by the subsystem they have in other AGORA2 strains.

- 4-hydroxybenzoate + H+ <-> CO2 + Phenol in the cytoplasm. 4 hydroxybenzoate carboxy lyase phenol forming, encoded by WP_001951966.1.
- 4-nitrophenyl phosphate(2-) + H2O -> H+ + phosphate + 4-Hydroxynitrobenzene, p-Nitrophenol in the cytoplasm. 4-Nitrophenyl phosphate phosphohydrolase (EC 3.1.3.1, 3.1.3.2, 3.1.3.41), encoded by WP_001951925.1.
- Benzamide + H2O -> benzoate + Ammonium in the cytoplasm. Acylamide aminohydrolase (EC 3.5.1.4), encoded by HMPREF1449_RS07680.

Genes: WP_001951966.1, WP_001951925.1, HMPREF1449_RS07680